Steroid biosynthesis in Chlorobium phaeobacteroides (strain BS1)
Subsystem of Path2Models BMID000000141762, a genome-scale metabolic model of Chlorobium phaeobacteroides (strain BS1). It holds 2 reactions and 1 gene.
The model assigns no subsystems; reactions are grouped by the KEGG pathway of their KEGG reaction, so a group may be only a fragment of its pathway. Arrows are two-way because the pipeline did not curate directions.

1. farnesyl-diphosphate:farnesyl-diphosphate farnesyltransferase (MNXR59177_i), EC 2.5.1.-, 2.5.1.103, 2.5.1.21, 2.5.1.96
   2 Farnesyl diphosphate <=> diphosphate(3-) + presqualene diphosphate  (intracellular)
   Genes: MetaCyc_GHME_994_MONOMER

2. presqualene-diphosphate diphosphate-lyase (reducing, squalene-forming) (MNXR8602_i), EC 1.3.1.-, 1.3.1.96, 2.5.1.21
   H(+) + presqualene diphosphate + NADPH <=> diphosphate(3-) + squalene + NADP(+)  (intracellular)
   Genes: MetaCyc_GHME_994_MONOMER